One subsystem of agita_genomic (mishakula-group/Dechloromonas_agitata_GSM), a genome-scale metabolic model of an organism or community that the file does not name: 3 reactions and 2 genes.

reaction | equation | compartment | EC | gene rule | PMID
Superoxide:superoxide oxidoreductase | 2 H+-c0 + 2 O2- → H2O2-c0 + O2-c0 | cytosol | 1.15.1.1 | NZ_KI912532_1_3555648_3556229 | -
hydrogen-peroxide:hydrogen-peroxide oxidoreductase | 2 H2O2-c0 → 2 H2O-c0 + O2-c0 | cytosol | 1.11.1.6, 1.11.1.21 | NZ_KI912532_1_2371331_2373484 | -
methanol:hydrogen-peroxide oxidoreductase | H2O2-c0 + Methanol-c0 → 2 H2O-c0 + Formaldehyde-c0 | cytosol | 1.11.1.6, 1.11.1.21 | NZ_KI912532_1_2371331_2373484 | -

Genes: NZ_KI912532_1_2371331_2373484, NZ_KI912532_1_3555648_3556229

Subsystem: superoxide radicals degradation